Purines, pyrimidines, nucleosides, and nucleotides in Clostridium acetobutylicum ATCC 824
Subsystem of Cacetobut_824Reg_glyc (ErlonMendes/Engenharia-Quimica-MATLAB), a genome-scale metabolic model of Clostridium acetobutylicum ATCC 824. It holds 79 reactions and 60 genes.

- H2O + 2',3'-Cyclic UMP → H+ + 3'-UMP in the cytosol. 2',3'-cyclic-nucleotide phosphodiesterase (UMP), encoded by CAC0353 or CAC1963.
- H2O + 2',3'-Cyclic CMP → H+ + 3'-cmp in the cytosol. 2',3'-cyclic-nucleotide phosphodiesterase (CMP), encoded by CAC0353 or CAC1963.
- H2O + 2',3'-Cyclic AMP → H+ + 3'-AMP in the cytosol. 2',3'-cyclic-nucleotide phosphodiesterase (AMP), encoded by CAC0353 or CAC1963.
- H2O + 2',3'-Cyclic GMP → H+ + 3'-GMP in the cytosol. 2',3'-cyclic-nucleotide phosphodiesterase (GMP), encoded by CAC0353 or CAC1963.
- ADP + Reduced thioredoxin → H2O + Oxidized thioredoxin + dADP in the cytosol. ribonucleoside-diphosphate reductase (ADP) (EC 1.17.4.1), encoded by (CAC3276 and CAC3277) or CAC1047.
- ATP + dAMP ⇌ ADP + dADP in the cytosol. adenylate kinase (EC 2.7.4.11, 2.7.4.13, 2.7.4.3), encoded by CAC3112.
- Reduced thioredoxin + GDP → H2O + Oxidized thioredoxin + dGDP in the cytosol. ribonucleoside-diphosphate reductase (GDP) (EC 1.17.4.1), encoded by (CAC3276 and CAC3277) or CAC1047.
- ATP + dGMP ⇌ ADP + dGDP in the cytosol. deoxyguanylate kinase (dGMP:ATP) (EC 2.7.4.12, 2.7.4.13, 2.7.4.8), encoded by CAC1217 or CAC1718 or CAC0298.
- Reduced thioredoxin + UDP → H2O + Oxidized thioredoxin + dUDP in the cytosol. ribonucleoside-diphosphate reductase (UDP) (EC 1.17.4.1), encoded by (CAC3276 and CAC3277) or CAC1047.
- ATP + Reduced thioredoxin → H2O + Oxidized thioredoxin + dATP in the cytosol. ribonucleoside-triphosphate reductase (ATP) (EC 1.17.4.2), encoded by CAC0480 or CAC1209.
- Reduced thioredoxin + GTP → H2O + Oxidized thioredoxin + dGTP in the cytosol. ribonucleoside-triphosphate reductase (GTP) (EC 1.17.4.2), encoded by CAC0480 or CAC1209.
- ATP + Thymidine → ADP + H+ + dTMP in the cytosol. thymidine kinase (ATP:thymidine) (EC 2.7.1.145, 2.7.1.21), encoded by CAC2887.
- ATP + dTMP ⇌ ADP + dTDP in the cytosol. dTMP kinase (EC 2.7.4.12, 2.7.4.13, 2.7.4.9), no gene assigned.
- ATP + dTDP ⇌ ADP + dTTP in the cytosol. nucleoside-diphosphate kinase (ATP:dTDP) (EC 2.7.4.6), no gene assigned.
- ATP + AMP ⇌ 2 ADP in the cytosol. adenylate kinase (EC 2.7.4.3), encoded by CAC3112.
- ATP + CMP ⇌ ADP + CDP in the cytosol. cytidylate kinase (CMP) (EC 2.7.4.14, 2.7.4.25), encoded by CAC1848.
- Reduced thioredoxin + CDP → H2O + Oxidized thioredoxin + dCDP in the cytosol. ribonucleoside-diphosphate reductase (CDP) (EC 1.17.4.1), encoded by (CAC3276 and CAC3277) or CAC1047.
- ATP + dCMP ⇌ ADP + dCDP in the cytosol. cytidylate kinase (dCMP) (EC 2.7.4.13, 2.7.4.14, 2.7.4.25), encoded by CAC1848.
- ATP + CDP ⇌ ADP + CTP in the cytosol. nucleoside-diphosphate kinase (ATP:CDP) (EC 2.7.4.6), no gene assigned.
- Reduced thioredoxin + CTP → H2O + Oxidized thioredoxin + dCTP in the cytosol. ribonucleoside-triphosphate reductase (CTP) (EC 1.17.4.2), encoded by CAC0480 or CAC1209.
- H+ + H2O + dCTP → Ammonium + dUTP in the cytosol. dCTP deaminase (EC 3.5.4.13), encoded by CAC0025.
- H2O + dUTP → H+ + Diphosphate + dUMP in the cytosol. dUTP diphosphatase (EC 3.6.1.-, 3.6.1.23, 3.6.1.9), encoded by CAC1210 or CAC1425.
- 5,10-Methylenetetrahydrofolate + dUMP → 7,8-Dihydrofolate + dTMP in the cytosol. thymidylate synthase (EC 2.1.1.45), encoded by CAC3003.
- H+ + H2O + dCMP ⇌ Ammonium + dUMP in the cytosol. dCMP deaminase (EC 3.5.4.12), encoded by CAC2876.
- H+ + H2O + CTP → Ammonium + UTP in the cytosol. dCTP deaminase (EC 3.5.4.13), encoded by CAC0025.
- Reduced thioredoxin + UTP → H2O + Oxidized thioredoxin + dUTP in the cytosol. ribonucleoside-triphosphate reductase (UTP) (EC 1.17.4.2), encoded by CAC0480 or CAC1209.
- ATP + Ammonium + UTP → ADP + 2 H+ + Phosphate + CTP in the cytosol. CTP synthase (NH3) (EC 6.3.4.2), encoded by CAC2892.
- ATP + H2O + L-Glutamine + UTP → ADP + 2 H+ + Phosphate + L-Glutamate + CTP in the cytosol. CTP synthase (glutamine) (EC 6.3.4.2), encoded by CAC2892.
- Ubiquinone-8 + (S)-Dihydroorotate → Ubiquinol-8 + Orotate in the cytosol. dihydoorotic acid dehydrogenase (quinone8), encoded by CAC2650 and CAC2651.
- Diphosphate + Orotidine 5'-phosphate ⇌ 5-Phospho-alpha-D-ribose 1-diphosphate + Orotate in the cytosol. orotate phosphoribosyltransferase (EC 2.4.2.10), encoded by CAC0027.
- H2O + L-Glutamine + 5-Phospho-alpha-D-ribose 1-diphosphate → Diphosphate + L-Glutamate + 5-Phospho-beta-D-ribosylamine in the cytosol. glutamine phosphoribosyldiphosphate amidotransferase (EC 2.4.2.14), encoded by CAC1392.
- ATP + Glycine + 5-Phospho-beta-D-ribosylamine → ADP + H+ + Phosphate + N1-(5-Phospho-D-ribosyl)glycinamide in the cytosol. phosphoribosylglycinamide synthetase, encoded by CAC1396.
- 10-Formyltetrahydrofolate + N1-(5-Phospho-D-ribosyl)glycinamide ⇌ H+ + 5,6,7,8-Tetrahydrofolate + N2-Formyl-N1-(5-phospho-D-ribosyl)glycinamide in the cytosol. phosphoribosylglycinamide formyltransferase (EC 2.1.2.2), encoded by CAC1394.
- ATP + H2O + L-Glutamine + N2-Formyl-N1-(5-phospho-D-ribosyl)glycinamide → ADP + H+ + Phosphate + L-Glutamate + 2-(Formamido)-N1-(5-phospho-D-ribosyl)acetamidine in the cytosol. phosphoribosylformylglycinamidine synthase (EC 6.3.5.3), encoded by CAC1655.
- ATP + 2-(Formamido)-N1-(5-phospho-D-ribosyl)acetamidine → ADP + 2 H+ + Phosphate + 5-amino-1-(5-phospho-D-ribosyl)imidazole in the cytosol. phosphoribosylaminoimidazole synthase (EC 6.3.3.1), encoded by CAC1393.
- CO2 + 5-amino-1-(5-phospho-D-ribosyl)imidazole ⇌ H+ + 5-amino-1-(5-phospho-D-ribosyl)imidazole-4-carboxylate in the cytosol. phosphoribosylaminoimidazole carboxylase (EC 4.1.1.21), encoded by CAC1390.
- ATP + L-Aspartate + 5-amino-1-(5-phospho-D-ribosyl)imidazole-4-carboxylate ⇌ ADP + H+ + Phosphate + (S)-2-[5-Amino-1-(5-phospho-D-ribosyl)imidazole-4-carboxamido]succinate in the cytosol. phosphoribosylaminoimidazolesuccinocarboxamide synthase, encoded by CAC1391.
- (S)-2-[5-Amino-1-(5-phospho-D-ribosyl)imidazole-4-carboxamido]succinate ⇌ Fumarate + 5-Amino-1-(5-Phospho-D-ribosyl)imidazole-4-carboxamide in the cytosol. adenylosuccinate lyase (EC 4.3.2.2), encoded by CAC1821.
- 10-Formyltetrahydrofolate + 5-Amino-1-(5-Phospho-D-ribosyl)imidazole-4-carboxamide ⇌ 5,6,7,8-Tetrahydrofolate + 5-Formamido-1-(5-phospho-D-ribosyl)imidazole-4-carboxamide in the cytosol. phosphoribosylaminoimidazolecarboxamide formyltransferase (EC 2.1.2.3), encoded by CAC2445 or CAC1395.
- H2O + IMP ⇌ 5-Formamido-1-(5-phospho-D-ribosyl)imidazole-4-carboxamide in the cytosol. IMP cyclohydrolase (EC 2.1.2.3, 3.5.4.10), encoded by CAC2445 or CAC1395.
- ATP + alpha-D-Ribose 5-phosphate ⇌ H+ + AMP + 5-Phospho-alpha-D-ribose 1-diphosphate in the cytosol. phosphoribosylpyrophosphate synthetase (EC 2.7.6.1), encoded by CAC3221 or CAC0819.
- 5-Phospho-alpha-D-ribose 1-diphosphate + Uracil → Diphosphate + UMP in the cytosol. uracil phosphoribosyltransferase (r) (EC 2.4.2.9), encoded by CAC2879 or CAC2113.
- ATP + UMP ⇌ ADP + UDP in the cytosol. UMP kinase (EC 2.7.4.14, 2.7.4.22, 2.7.4.4), encoded by CAC1848 or CAC1789.
- 5-Phospho-alpha-D-ribose 1-diphosphate + Adenine → Diphosphate + AMP in the cytosol. adenine phosphoribosyltransferase (EC 2.4.2.7, 2.4.2.8), encoded by CAC2275.
- 5-Phospho-alpha-D-ribose 1-diphosphate + Xanthine → Diphosphate + Xanthosine 5'-phosphate in the cytosol. xanthine phosphoribosyltransferase (EC 2.4.2.22, 2.4.2.8), encoded by CAC0873.
- ATP + H2O + L-Glutamine + Xanthosine 5'-phosphate → 2 H+ + Diphosphate + AMP + L-Glutamate + GMP in the cytosol. GMP synthase (EC 6.3.5.2), encoded by CAC2700.
- ATP + GMP ⇌ ADP + GDP in the cytosol. guanylate kinase (GMP:ATP) (EC 2.7.4.8), encoded by CAC1217 or CAC1718 or CAC0298.
- 2 H+ + NADPH + GMP → NADP+ + Ammonium + IMP in the cytosol. GMP reductase (EC 1.7.1.7), encoded by CAC3471.
- L-Aspartate + GTP + IMP → 2 H+ + Phosphate + GDP + N6-(1,2-Dicarboxyethyl)-AMP in the cytosol. adenylosuccinate synthase (EC 6.3.4.4), encoded by CAC3593.
- N6-(1,2-Dicarboxyethyl)-AMP → Fumarate + AMP in the cytosol. adenylosuccinate lyase, encoded by CAC1821.
- H2O + NAD+ + IMP → H+ + NADH + Xanthosine 5'-phosphate in the cytosol. IMP dehydrogenase (EC 1.1.1.205), encoded by CAC2701.
- 5-Phospho-alpha-D-ribose 1-diphosphate + Hypoxanthine → Diphosphate + IMP in the cytosol. hypoxanthine phosphoribosyltransferase (Hypoxanthine) (EC 2.4.2.8), encoded by CAC3203.
- 5-Phospho-alpha-D-ribose 1-diphosphate + Guanine → Diphosphate + GMP in the cytosol. guanine phosphoribosyltransferase (EC 2.4.2.22, 2.4.2.7, 2.4.2.8), encoded by CAC3203.
- Menaquinone 7 + (S)-Dihydroorotate → Menaquinol 7 + Orotate in the cytosol. dihydroorotic acid (menaquinone-8), encoded by CAC2650 and CAC2651.
- H+ + Orotidine 5'-phosphate → CO2 + UMP in the cytosol. orotidine-5'-phosphate decarboxylase (EC 4.1.1.23), encoded by CAC2652.
- 2 ATP + H2O + Bicarbonate + L-Glutamine → 2 ADP + 2 H+ + Phosphate + L-Glutamate + Carbamoyl phosphate in the cytosol. carbamoyl-phosphate synthase (glutamine-hydrolysing) (EC 6.3.5.5), encoded by CAC2645 and CAC2644 and CAC2189.
- L-Aspartate + Carbamoyl phosphate → H+ + Phosphate + N-Carbamoyl-L-aspartate in the cytosol. aspartate carbamoyltransferase (EC 2.1.3.2), encoded by CAC2653 and CAC2654.
- H2O + (S)-Dihydroorotate ⇌ H+ + N-Carbamoyl-L-aspartate in the cytosol. dihydroorotase (EC 3.5.2.3), encoded by CAC0519.
- H+ + H2O + Adenosine → Ammonium + Inosine in the cytosol. Adenosine deaminase (EC 3.5.4.4), encoded by CAC3005.
- Phosphate + Inosine ⇌ Hypoxanthine + alpha-D-Ribose 1-phosphate in the cytosol. purine-nucleoside phosphorylase (Inosine) (EC 2.4.2.1, 2.4.2.15), encoded by CAC2064.
- Phosphate + Deoxyinosine ⇌ Hypoxanthine + 2-Deoxy-D-ribose 1-phosphate in the cytosol. purine-nucleoside phosphorylase (Deoxyinosine) (EC 2.4.2.1, 2.4.2.4), encoded by CAC2064.
- 2-Deoxy-D-ribose 1-phosphate ⇌ 2-Deoxy-D-ribose 5-phosphate in the cytosol. phosphopentomutase 2 (deoxyribose) (EC 5.4.2.7), encoded by CAC2065.
- Phosphate + Deoxyadenosine ⇌ Adenine + 2-Deoxy-D-ribose 1-phosphate in the cytosol. purine-nucleoside phosphorylase (Deoxyadenosine) (EC 2.4.2.1), encoded by CAC2064.
- Phosphate + Deoxyguanosine ⇌ 2-Deoxy-D-ribose 1-phosphate + Guanine in the cytosol. purine-nucleoside phosphorylase (Deoxyguanosine) (EC 2.4.2.1, 2.4.2.4), encoded by CAC2064.
- Phosphate + Deoxyuridine ⇌ 2-Deoxy-D-ribose 1-phosphate + Uracil in the cytosol. deoxyuridine phosphorylase (EC 2.4.2.1, 2.4.2.2, 2.4.2.3), encoded by CAC2064.
- Phosphate + Uridine ⇌ alpha-D-Ribose 1-phosphate + Uracil in the cytosol. pyrimidine-nucleoside phosphorylase (uracil) (EC 2.4.2.2, 2.4.2.3), encoded by CAC1546.
- alpha-D-Ribose 1-phosphate ⇌ alpha-D-Ribose 5-phosphate in the cytosol. phosphopentomutase (EC 5.4.2, 5.4.2.2, 5.4.2.7), encoded by CAC2065.
- H+ + alpha-D-Ribose 1-phosphate + Nicotinate → Phosphate + Nicotinate D-ribonucleoside in the cytosol. nucleotide phosphatase (EC 2.4.2.1), encoded by CAC2064.
- Phosphate + N-Ribosylnicotinamide ⇌ H+ + alpha-D-Ribose 1-phosphate + Nicotinamide in the cytosol. purine-nucleoside phosphorylase (EC 2.4.2, 2.4.2.1), encoded by CAC2064.
- Phosphate + Adenosine ⇌ Adenine + alpha-D-Ribose 1-phosphate in the cytosol. purine-nucleoside phosphorylase (Adenosine) (EC 2.4.2.1), encoded by CAC2064.
- H+ + H2O + Adenine → Ammonium + Hypoxanthine in the cytosol. adenine deaminase (EC 3.5.4.2), encoded by CAC0887.
- Phosphate + Guanosine ⇌ alpha-D-Ribose 1-phosphate + Guanine in the cytosol. purine-nucleoside phosphorylase (Guanosine) (EC 2.4.2.1, 2.4.2.15), encoded by CAC2064.
- Phosphate + Xanthosine ⇌ alpha-D-Ribose 1-phosphate + Xanthine in the cytosol. purine-nucleoside phosphorylase (Xanthosine) (EC 2.4.2.-, 2.4.2.1), encoded by CAC2064.
- alpha-D-Ribose 1-phosphate + Cytosine → Phosphate + Cytidine in the cytosol. pyrimidine-nucleoside phosphorylase (cytosine) (EC 2.4.2.2), encoded by CAC1546.
- H+ + H2O + Cytidine → Ammonium + Uridine in the cytosol. cytidine deaminase (EC 3.5.4.5), encoded by CAC2609 or CAC1544.
- H+ + D-Mannose 1-phosphate + GTP → Diphosphate + GDP-D-mannose in the cytosol. mannose-1-phosphate guanylyltransferase (EC 2.7.7.13), encoded by CAC3056 or CAC2981.
- H+ + H2O + deoxycytidine → Ammonium + Deoxyuridine in the cytosol. Deoxycytidine aminohydrolase, encoded by CAC2609 or CAC1544.
- ATP + Deoxyuridine → ADP + H+ + dUMP in the cytosol. thymidine kinase, encoded by CAC2887.
- H+ + H2O + Deoxyadenosine → Ammonium + Deoxyinosine in the cytosol. adenosine deaminase, encoded by CAC3005.

Genes: CAC0353, CAC1963, CAC3003, CAC3276, CAC3277, CAC1047, CAC0480, CAC1209, CAC0025, CAC1210, CAC1425, CAC2887, CAC3112, CAC1217, CAC1718, CAC0298, CAC1848, CAC1789, CAC3471, CAC2700, CAC1821, CAC3593, CAC1392, CAC3221, CAC0819, CAC1396, CAC2701, CAC2445, CAC1395, CAC1394, CAC1393, CAC1655, CAC1391, CAC1390, CAC2892, CAC2650, CAC2651, CAC2653, CAC2654, CAC0027, CAC2652, CAC2645, CAC2644, CAC2189, CAC0519, CAC0887, CAC2609, CAC1544, CAC3005, CAC2065, CAC2064, CAC2879, CAC2113, CAC2275, CAC0873, CAC3203, CAC1546, CAC2876, CAC3056, CAC2981